Nucleotide metabolism - Vairimorpha necatrix
KEGG pathway vnx01232
Organism: Vairimorpha necatrix (Eukaryotes > Fungi > Fungi incertae sedis > Microsporidia)
Genes are placed on KEGG's reference pathway by orthology. The organism may not use every step.
Only part of this genome's gene assignments is listed here.
Class: Pathway map

## Reactions
- dTMP => dTDP. ATP + dTMP <=> ADP + dTDP (R02094, EC 2.7.4.9). Catalysed by dTMP kinase: VNE69_09105.
- UTP => CTP. ATP + UTP + Ammonia <=> ADP + Orthophosphate + CTP (R00571, EC 6.3.4.2). Catalysed by CTP synthase: VNE69_01239.
- UTP => CTP. ATP + UTP + L-Glutamine + H2O <=> ADP + Orthophosphate + CTP + L-Glutamate (R00573, EC 6.3.4.2). Catalysed by CTP synthase: VNE69_01239.
- dUMP => dUDP. ATP + dUMP <=> ADP + dUDP (R02098, EC 2.7.4.9). Catalysed by dTMP kinase: VNE69_09105.
